Valine, leucine and isoleucine biosynthesis in Liquorilactobacillus uvarum DSM 19971
Subsystem of Lactobacillus uvarum DSM 19971 (Tjmoutinho/Lactobacillus), a genome-scale metabolic model of Liquorilactobacillus uvarum DSM 19971. It holds 7 reactions and 5 genes.
The model file names no subsystems; reactions are grouped by the subsystem or pathway that their identifiers have in BiGG, VMH, KEGG or MetaCyc, so a group may be only a fragment of its pathway.

reaction | equation | compartment | EC | gene rule | PMID
acetyl-CoA:3-methyl-2-oxobutanoate C-acetyltransferase (thioester-hydrolysing, carboxymethyl-forming) | H2O + Acetyl-CoA + 3-Methyl-2-oxobutanoate => CoA + H+ + 2-Isopropylmalate | cytosol | 2.3.3.13, 4.1.3.12 | 1423812_._3_._peg_._2700 | -
2-Isopropylmalate hydro-lyase | 2-Isopropylmalate <=> H2O + 2-Isopropylmaleate | cytosol | 4.2.1.33 | 1423812_._3_._peg_._2697 or 1423812_._3_._peg_._2698 or (1423812_._3_._peg_._2697 and 1423812_._3_._peg_._2698) | -
3-Isopropylmalate hydro-lyase | 3-Isopropylmalate <=> H2O + 2-Isopropylmaleate | cytosol | 4.2.1.33 | 1423812_._3_._peg_._2697 or 1423812_._3_._peg_._2698 or (1423812_._3_._peg_._2697 and 1423812_._3_._peg_._2698) | -
3-Isopropylmalate:NAD+ oxidoreductase | NAD + 3-Isopropylmalate <=> NADH + H+ + 2-isopropyl-3-oxosuccinate | cytosol | 1.1.1.85 | 1423812_._3_._peg_._2699 or 1423812_._3_._peg_._2699 | -
2-Oxo-4-methyl-3-carboxypentanoate decarboxylation | H+ + 2-isopropyl-3-oxosuccinate => CO2 + 4MOP | cytosol | - | 1423812_._3_._peg_._2699 | -
(R)-2,3-Dihydroxy-3-methylpentanoate hydro-lyase | 2,3-Dihydroxy-3-methylvalerate => H2O + 3MOP | cytosol | 4.2.1.9 | 1423812_._3_._peg_._370 | -
(2R,3S)-3-methylmalate:NAD+ oxidoreductase | NADH + CO2 + 2-Oxobutyrate <=> NAD + D-erythro-3-Methylmalate | cytosol | 1.1.1.85 | 1423812_._3_._peg_._2699 | -